Tyrosine metabolism - Bacillus velezensis UCMB5033
KEGG pathway bama00350
Organism: Bacillus velezensis UCMB5033 (Prokaryotes > Bacteria > Bacilli > Bacillus)
The steps and any description are KEGG's general ones. This genome's genes are matched to them by orthology.
Class: Metabolism > Amino acid metabolism

[Reactions]
* L-Tyrosine <=> 3-(4-Hydroxyphenyl)pyruvate. L-Tyrosine + 2-Oxoglutarate <=> 3-(4-Hydroxyphenyl)pyruvate + L-Glutamate (R00734, EC 2.6.1.1, 2.6.1.9). Catalysed by aspartate aminotransferase: aspB (RBAU_2191); histidinol-phosphate aminotransferase: hisC (RBAU_2217); aspartate aminotransferase: yhdR (RBAU_0943).
* 4-Hydroxyphenylacetate => 3,4-Dihydroxyphenylacetate. 4-Hydroxyphenylacetate + Oxygen + NADH + H+ <=> 3,4-Dihydroxyphenylacetate + NAD+ + H2O (R02698, EC 1.14.14.9). Catalysed by 4-hydroxyphenylacetate 3-monooxygenase: yoaI (RBAU_0233).
* Succinate semialdehyde => Succinate. Succinate semialdehyde + NAD+ + H2O <=> Succinate + NADH + H+ (R00713, EC 1.2.1.16). Catalysed by succinate-semialdehyde dehydrogenase / glutarate-semialdehyde dehydrogenase: gabD (RBAU_0389).
* Succinate semialdehyde => Succinate. Succinate semialdehyde + NADP+ + H2O <=> Succinate + NADPH + H+ (R00714, EC 1.2.1.16, 1.2.1.79). Catalysed by succinate-semialdehyde dehydrogenase / glutarate-semialdehyde dehydrogenase: gabD.
* 3-Hydroxyphenylacetate => 3,4-Dihydroxyphenylacetate. 3-Hydroxyphenylacetate + Oxygen + NADH + H+ <=> 3,4-Dihydroxyphenylacetate + NAD+ + H2O (R03299, EC 1.14.14.9). Catalysed by 4-hydroxyphenylacetate 3-monooxygenase: yoaI.
* 3,4-Dihydroxyphenylethyleneglycol <=> 3,4-Dihydroxymandelaldehyde. 3,4-Dihydroxyphenylethyleneglycol + NAD+ <=> 3,4-Dihydroxymandelaldehyde + NADH + H+ (R04880, EC 1.1.1.1). Catalysed by S-(hydroxymethyl)glutathione dehydrogenase / alcohol dehydrogenase: RBAU_0330, adhB (RBAU_0548); alcohol dehydrogenase, propanol-preferring: adh (RBAU_1718).
